L_lactis_310 (DriesClose/Validation-PaRMMoSaHN): phosphopantothenate biosynthesis II
Organism: an organism or community that the file does not name
3 reactions and 1 gene.

reaction | equation | compartment | EC | gene rule | PMID
rxn02128_c0: ATP:pantothenate 4'-phosphotransferase | ATP + Pantetheine => H+ + ADP + Phosphopantetheine | cytosol | 2.7.1.33 | MAHDIM_07860 | -
rxn03047_c0: ATP:pantothenate 4'-phosphotransferase | ATP + N-Pantothenoylcysteine => H+ + ADP + (R)-4'-Phosphopantothenoyl-L-cysteine | cytosol | 2.7.1.33 | MAHDIM_07860 | -
rxn12510_c0: ATP:pantothenate 4'-phosphotransferase | ATP + PAN => H+ + ADP + 4-phosphopantothenate | cytosol | 2.7.1.33 | MAHDIM_07860 | -